One subsystem of 167 (SBRG/bigg_models), a genome-scale metabolic model of an organism or community that the file does not name: 7 reactions and 5 genes.

- L-tartrate [periplasm] ⇌ L-tartrate [cytosol]. Tartrate facilitated transport periplasm, no gene assigned.
- Aminoimidazole-riboside [periplasm] ⇌ Aminoimidazole-riboside [cytosol]. Aminoimidazole riboside facilitated transport periplasm, no gene assigned.
- ATP [cytosol] + H2O [cytosol] + L-Cystine [periplasm] → Phosphate [cytosol] + L-Cystine [cytosol] + H+ [cytosol] + ADP [cytosol]. L cystine uptake via ABC system periplasm (EC 3.6.3.21), no gene assigned.
- 2 H+ [periplasm] + Oxaloacetate [periplasm] → Oxaloacetate [cytosol] + 2 H+ [cytosol]. Oxaloacetate transport via proton symport 2 H  periplasm, encoded by UMNK88_4307.
- 4-Hydroxyphenylacetate [periplasm] + H+ [periplasm] → 4-Hydroxyphenylacetate [cytosol] + H+ [cytosol]. 4 hydroxyphenylacetate transport in via proton symport periplasm, encoded by UMNK88_5122.
- Cellobiose [periplasm] + Phosphoenolpyruvate [cytosol] → Cellobiose 6 phosphate [cytosol] + Pyruvate [cytosol]. Cellobiose transport via PEPPyr  periplasm, encoded by UMNK88_1956 and UMNK88_1957 and UMNK88_1958.
- Salicin [periplasm] + Phosphoenolpyruvate [cytosol] → Pyruvate [cytosol] + Salicin 6 phosphate [cytosol]. Salicin transport via PEPPyr  periplasm, encoded by UMNK88_1956 and UMNK88_1957 and UMNK88_1958.

Subsystem: Transport Inner Membrane